AGORA2 Cutibacterium acnes HL050PA2: Aminosugar metabolism
Organism: Cutibacterium acnes HL050PA2
17 reactions and 24 genes.

1. Hexosaminidase (AHEXASE3), EC 3.2.1.52
   N,N-diacetylchitobiose + H2O ⇌ 2 N-acetyl-D-glucosamine  (cytosol)
   Genes: HMPREF9599_RS06440 or HMPREF9599_RS07565 or WP_002531843.1 or HMPREF9599_RS04665

2. CDPglucose 4,6-hydro-lyase (CDPGHL), EC 4.2.1.45
   CDPglucose → CDP-4-dehydro-6-deoxy-D-glucose + H2O  (cytosol)
   Genes: WP_002531746.1 or HMPREF9599_RS07560

3. UDPglucosamine 4-epimerase (G4E)
   UDP-glucosamine ⇌ UDP-galactosamine  (cytosol)
   Genes: HMPREF9599_RS09410

4. UDP-N-Acetylglucosamine Diphosphorylase (UAGDP), EC 2.7.7.23
   N-Acetyl-D-glucosamine 1-phosphate + H+ + UTP → Diphosphate + UDP-N-acetyl-alpha-D-glucosamine(2-)  (cytosol)
   Genes: 765101.3.1953_5_4.peg or 765101.3.711_5_4.peg

5. UDP-N-acetylglucosamine 2-epimerase (UAG2E), EC 5.1.3.14
   UDP-N-acetyl-alpha-D-glucosamine(2-) ⇌ UDP-N-acetyl-D-mannosamine  (cytosol)
   Genes: HMPREF9599_RS09005

6. beta-1,4-N-acetylmannosaminyltransferase (UACMAMAT), EC 2.4.1.187
   UDP-N-acetyl-D-mannosamine + Undecaprenyl diphospho N-acetyl-glucosamine ⇌ N-Acetyl-beta-D-mannosaminyl-1,4-N-acetyl-D- glucosaminyldiphosphoundecaprenol + H+ + UDP  (cytosol)

7. UDP-N-acetyl-D-glucosamine 2-epimerase (Hydrolysis) (UAG2EMA), EC 3.2.1.183, 5.1.3.14, 5.1.3.7
   H2O + UDP-N-acetyl-alpha-D-glucosamine(2-) ⇌ N-acetyl-D-mannosamine + H+ + UDP  (cytosol)
   Genes: HMPREF9599_RS09005

8. N-acetylneuraminate synthase (ACNAMS), EC 2.5.1.56, 4.1.3.19
   N-acetyl-D-mannosamine + H2O + Phosphoenolpyruvate → N-acetylneuraminate + phosphate  (cytosol)
   Genes: WP_002532086.1

9. N-Acetyl-D-Mannosamine Kinase (AMANK), EC 2.7.1.60
   N-acetyl-D-mannosamine + ATP → N-acetyl-D-mannosamine 6-phosphate(2-) + ADP + H+  (cytosol)
   Genes: HMPREF9599_RS09345

10. N-Acetylneuraminate 9-Phosphate Pyruvate-Lyase (Pyruvate-Phosphorylating) (ACNAM9PL), EC 2.5.1.57
   N-acetyl-D-mannosamine 6-phosphate(2-) + H2O + Phosphoenolpyruvate → N-Acetylneuraminate 9-phosphate + phosphate  (cytosol)
   Genes: WP_002532086.1

11. N-acetylmannosamine 6-phosphate epimerase (AMANAPEr), EC 5.1.3.9
   N-acetyl-D-mannosamine 6-phosphate(2-) ⇌ N-acetyl-D-glucosamine 6-phosphate(2-)  (cytosol)
   Genes: WP_002513017.1 or HMPREF9599_RS08370 or HMPREF9599_RS00310 or WP_002514438.1

12. N-Acetylglucosamine-6-Phosphate Deacetylase (AGDC), EC 3.5.1.25
   N-acetyl-D-glucosamine 6-phosphate(2-) + H2O → Acetate + D-Glucosamine 6-phosphate  (cytosol)
   Genes: WP_002513223.1 or HMPREF9599_RS07170

13. Glucosamine-6-Phosphate Deaminase (G6PDA), EC 3.5.99.6
   D-Glucosamine 6-phosphate + H2O → D-Fructose 6-phosphate + Ammonium  (cytosol)
   Genes: HMPREF9599_RS07135 or WP_002513215.1

14. Glutamine-Fructose-6-Phosphate Transaminase (GF6PTA), EC 2.6.1.16
   D-Fructose 6-phosphate + L-glutamine → D-Glucosamine 6-phosphate + L-glutamate  (cytosol)
   Genes: 765101.3.1355.peg

15. N-Acetyl-D-mannosamine 6-phosphate hydrolase (AMAPH)
   N-acetyl-D-mannosamine + phosphate ⇌ N-acetyl-D-mannosamine 6-phosphate(2-) + H2O  (cytosol)
   Genes: WP_023269140.1

16. UDP-N-Acetylglucosamine 4-Epimerase (UAG4E), EC 5.1.3.7
   UDP-N-acetyl-alpha-D-glucosamine(2-) ⇌ UDP-N-acetyl-D-galactosamine(2-)  (cytosol)
   Genes: HMPREF9599_RS09410

17. UDP-N-acetylglucosamine 1-carboxyvinyltransferase (EC 2.5.1.7) (UAGCVT_r)
   Phosphoenolpyruvate + UDP-N-acetyl-alpha-D-glucosamine(2-) ⇌ phosphate + UDP-N-acetyl-3-O-(1-carboxyvinyl)-D-glucosamine  (cytosol)
   Genes: WP_032501711.1 or HMPREF9599_RS03325